A KEGG organism pathway
Organism: Wolffia australiana (Eukaryotes > Plants > Monocots > Alismatales)
Derived from the reference map by orthology, which does not show that the pathway is active here.
Only part of this genome's gene assignments is listed here. (part 2 of 3)

Further reactions:
(GlcN)1 (Ino(acyl)-P)1 (Man)3 (EtN)2 (P)2 <=> (GlcN)1 (Ino(acyl)-P)1 (Man)3 (EtN)3 (P)3. Phosphatidylethanolamine + G13044 <=> 1,2-Diacyl-sn-glycerol + G13152 (R12702, EC 2.7.-.-). Catalysed by GPI ethanolamine phosphate transferase 2/3 subunit F: LOC144717018.
(2S,4S)-4-Hydroxy-2,3,4,5-tetrahydrodipicolinate <=> 2,3,4,5-Tetrahydrodipicolinate. 2,3,4,5-Tetrahydrodipicolinate + NAD+ + H2O <=> (2S,4S)-4-Hydroxy-2,3,4,5-tetrahydrodipicolinate + NADH + H+ (R04198, EC 1.17.1.8). Catalysed by 4-hydroxy-tetrahydrodipicolinate reductase: LOC144706705 (144706705).
(2S,4S)-4-Hydroxy-2,3,4,5-tetrahydrodipicolinate <=> 2,3,4,5-Tetrahydrodipicolinate. 2,3,4,5-Tetrahydrodipicolinate + NADP+ + H2O <=> (2S,4S)-4-Hydroxy-2,3,4,5-tetrahydrodipicolinate + NADPH + H+ (R04199, EC 1.17.1.8). Catalysed by 4-hydroxy-tetrahydrodipicolinate reductase: LOC144706705.
3,4-Dihydroxy-L-phenylalanine <=> 4,5-seco-Dopa. 3,4-Dihydroxy-L-phenylalanine + Oxygen <=> 4,5-seco-Dopa (R08836, EC 1.13.11.-). Catalysed by 4,5-DOPA dioxygenase extradiol: LIGB (144704263).
Deamino-NAD+ <=> NAD+. ATP + Deamino-NAD+ + L-Glutamine + H2O <=> AMP + Diphosphate + NAD+ + L-Glutamate (R00257, EC 6.3.5.1). Catalysed by NAD+ synthase (glutamine-hydrolysing): LOC144705503 (144705503).
ADP <=> dADP. dADP + Thioredoxin disulfide + H2O <=> Thioredoxin + ADP (R02017, EC 1.17.4.1). Catalysed by ribonucleoside-diphosphate reductase subunit M2: TSO2 (144716072).
GDP <=> dGDP. dGDP + Thioredoxin disulfide + H2O <=> GDP + Thioredoxin (R02019, EC 1.17.4.1). Catalysed by ribonucleoside-diphosphate reductase subunit M2: TSO2.
CDP <=> dCDP. dCDP + Thioredoxin disulfide + H2O <=> Thioredoxin + CDP (R02024, EC 1.17.4.1). Catalysed by ribonucleoside-diphosphate reductase subunit M2: TSO2.
UDP <=> dUDP. dUDP + Thioredoxin disulfide + H2O <=> Thioredoxin + UDP (R02018, EC 1.17.4.1). Catalysed by ribonucleoside-diphosphate reductase subunit M2: TSO2.
3-Methylglutaconyl-CoA <=> (S)-3-Hydroxy-3-methylglutaryl-CoA. (S)-3-Hydroxy-3-methylglutaryl-CoA <=> 3-Methylglutaconyl-CoA + H2O (R02085, EC 4.2.1.18). Catalysed by methylglutaconyl-CoA hydratase: LOC144716500 (144716500).
beta-L-Galactose 1-phosphate <=> L-Galactose. beta-L-Galactose 1-phosphate + H2O <=> L-Galactose + Orthophosphate (R07674, EC 3.1.3.93). Catalysed by inositol-phosphate phosphatase / L-galactose 1-phosphate phosphatase: VTC4 (144702050).
1-Deoxy-D-xylulose 5-phosphate <=> 2-C-Methyl-D-erythritol 4-phosphate. 2-C-Methyl-D-erythritol 4-phosphate + NADP+ <=> 1-Deoxy-D-xylulose 5-phosphate + NADPH + H+ (R05688, EC 1.1.1.267). Catalysed by 1-deoxy-D-xylulose-5-phosphate reductoisomerase: DXR (144702915).
2-C-Methyl-D-erythritol 2,4-cyclodiphosphate <=> 1-Hydroxy-2-methyl-2-butenyl 4-diphosphate. 2-C-Methyl-D-erythritol 2,4-cyclodiphosphate + 2 Reduced ferredoxin <=> 1-Hydroxy-2-methyl-2-butenyl 4-diphosphate + H2O + 2 Oxidized ferredoxin (R08689, EC 1.17.7.1). Catalysed by (E)-4-hydroxy-3-methylbut-2-enyl-diphosphate synthase: HDS (144700292).
2-C-Methyl-D-erythritol 2,4-cyclodiphosphate <=> 1-Hydroxy-2-methyl-2-butenyl 4-diphosphate. 1-Hydroxy-2-methyl-2-butenyl 4-diphosphate + H2O + Oxidized flavodoxin <=> 2-C-Methyl-D-erythritol 2,4-cyclodiphosphate + Reduced flavodoxin (R10859, EC 1.17.7.3). Catalysed by (E)-4-hydroxy-3-methylbut-2-enyl-diphosphate synthase: HDS.
Oxaloacetate <=> L-Aspartate. L-Aspartate + 2-Oxoglutarate <=> Oxaloacetate + L-Glutamate (R00355, EC 2.6.1.1). Catalysed by aspartate aminotransferase, mitochondrial: ASP1 (144702997).
(6Z,9Z,12Z,15Z,18Z,21Z)-Tetracosahexaenoyl-CoA => (2E,6Z,9Z,12Z,15Z,18Z,21Z)-Tetracosaheptaenoyl-CoA. (6Z,9Z,12Z,15Z,18Z,21Z)-Tetracosahexaenoyl-CoA + Oxygen <=> (2E,6Z,9Z,12Z,15Z,18Z,21Z)-Tetracosaheptaenoyl-CoA + Hydrogen peroxide (R07934, EC 1.3.3.6). Catalysed by acyl-CoA oxidase: ACX4, LOC144709124, LOC144710250, ACX2.
(6Z,9Z,12Z,15Z,18Z)-Tetracosapentaenoyl-CoA => (2E,6Z,9Z,12Z,15Z,18Z)-Tetracosahexaenoyl-CoA. (6Z,9Z,12Z,15Z,18Z)-Tetracosapentaenoyl-CoA + Oxygen <=> (2E,6Z,9Z,12Z,15Z,18Z)-Tetracosahexaenoyl-CoA + Hydrogen peroxide (R07950, EC 1.3.3.6). Catalysed by acyl-CoA oxidase: ACX4, LOC144709124, LOC144710250, ACX2.
L-Citrulline + L-Aspartate <=> N-(L-Arginino)succinate. ATP + L-Citrulline + L-Aspartate <=> AMP + Diphosphate + N-(L-Arginino)succinate (R01954, EC 6.3.4.5). Catalysed by argininosuccinate synthase: LOC144716250 (144716250).
Pantetheine 4'-phosphate <=> Dephospho-CoA. ATP + Pantetheine 4'-phosphate <=> Diphosphate + Dephospho-CoA (R03035, EC 2.7.7.3). Catalysed by pantetheine-phosphate adenylyltransferase: COAD (144713824).
2-Dehydro-3-deoxy-D-arabino-heptonate 7-phosphate <=> 3-Dehydroquinate. 2-Dehydro-3-deoxy-D-arabino-heptonate 7-phosphate <=> 3-Dehydroquinate + Orthophosphate (R03083, EC 4.2.3.4). Catalysed by 3-dehydroquinate synthase: LOC144715331 (144715331).
Acetate <=> Acetyl-CoA. ATP + Acetate + CoA <=> AMP + Diphosphate + Acetyl-CoA (R00235, EC 6.2.1.1). Catalysed by acetyl-CoA synthetase: ACS (144716000); acetate/butyrate---CoA ligase: AAE7 (144709299).
Formate + Tetrahydrofolate <=> 10-Formyltetrahydrofolate. Tetrahydrofolate + Formate + ATP <=> ADP + Orthophosphate + 10-Formyltetrahydrofolate (R00943, EC 6.3.4.3). Catalysed by formate--tetrahydrofolate ligase: THFS (144713483).
Hypoxanthine <=> Xanthine. Hypoxanthine + NAD+ + H2O <=> Xanthine + NADH + H+ (R01768, EC 1.17.1.4). Catalysed by xanthine dehydrogenase/oxidase: LOC144705854 (144705854).
Hypoxanthine <=> Xanthine. Hypoxanthine + Oxygen + H2O <=> Xanthine + Hydrogen peroxide (R01769, EC 1.17.3.2). Catalysed by xanthine dehydrogenase/oxidase: LOC144705854.
Xanthine <=> Urate. Xanthine + NAD+ + H2O <=> Urate + NADH + H+ (R02103, EC 1.17.1.4). Catalysed by xanthine dehydrogenase/oxidase: LOC144705854.
Xanthine <=> Urate. Xanthine + H2O + Oxygen <=> Urate + Hydrogen peroxide (R02107, EC 1.17.3.2). Catalysed by xanthine dehydrogenase/oxidase: LOC144705854.
Glycine + NAD+ <=> ADP-5-ethyl-4-methylthiazole-2-carboxylate. NAD+ + Glycine + [Protein]-L-cysteine <=> ADP-5-ethyl-4-methylthiazole-2-carboxylate + Nicotinamide + [Protein]-dehydroalanine + 3 H2O (R10685, EC 2.4.2.60). Catalysed by cysteine-dependent adenosine diphosphate thiazole synthase: THI1 (144704524).
3-Ureidopropionate <=> beta-Alanine. 3-Ureidopropionate + H2O <=> beta-Alanine + CO2 + Ammonia (R00905, EC 3.5.1.6). Catalysed by beta-ureidopropionase: BETA-UP (144701993).
(R)-3-Ureidoisobutyrate <=> (R)-3-Amino-2-methylpropanoate. (R)-3-Ureidoisobutyrate + H2O <=> (R)-3-Amino-2-methylpropanoate + CO2 + Ammonia (R04666, EC 3.5.1.6). Catalysed by beta-ureidopropionase: BETA-UP.
D-Glucose 1-phosphate <=> ADP-glucose. ATP + D-Glucose 1-phosphate <=> Diphosphate + ADP-glucose (R00948, EC 2.7.7.27). Catalysed by glucose-1-phosphate adenylyltransferase: ADG1 (144709225).
L-Threonine <=> 2-Oxobutanoate. L-Threonine <=> 2-Oxobutanoate + Ammonia (R00996, EC 4.3.1.19). Catalysed by threonine dehydratase: OMR1 (144708072).
(2R)-3-Sulfolactate <=> 3-Sulfopyruvate. (2R)-3-Sulfolactate + NAD+ <=> 3-Sulfopyruvate + NADH + H+ (R07136, EC 1.1.1.37). Catalysed by malate dehydrogenase: LOC144703315, LOC144711674.
L-Tyrosine <=> 3-(4-Hydroxyphenyl)pyruvate. L-Tyrosine + 2-Oxoglutarate <=> 3-(4-Hydroxyphenyl)pyruvate + L-Glutamate (R00734, EC 2.6.1.1, 2.6.1.9). Catalysed by histidinol-phosphate aminotransferase: LOC144713131; aspartate aminotransferase, mitochondrial: ASP1.
4-Maleylacetoacetate <=> 4-Fumarylacetoacetate (R03181, EC 5.2.1.2). Catalysed by maleylacetoacetate isomerase: LOC144701295 (144701295).
L-Aspartate <=> beta-Alanine. L-Aspartate <=> beta-Alanine + CO2 (R00489, EC 4.1.1.15). Catalysed by glutamate decarboxylase: LOC144713991 (144713991).
Propanoyl-CoA <=> Propenoyl-CoA. Propanoyl-CoA + Oxygen <=> Propenoyl-CoA + Hydrogen peroxide (R12356, EC 1.3.3.6). Catalysed by acyl-CoA oxidase: ACX4, LOC144709124, LOC144710250, ACX2.
L-Serine <=> Pyruvate. L-Serine <=> Pyruvate + Ammonia (R00220, EC 4.3.1.19). Catalysed by threonine dehydratase: OMR1.
L-Glutamate + L-Cysteine <=> gamma-L-Glutamyl-L-cysteine. ATP + L-Glutamate + L-Cysteine <=> ADP + Orthophosphate + gamma-L-Glutamyl-L-cysteine (R00894, EC 6.3.2.2). Catalysed by glutamate---cysteine ligase: GSH1 (144700012).
GDP-mannose <=> GDP-4-dehydro-6-deoxy-D-mannose. GDP-mannose <=> GDP-4-dehydro-6-deoxy-D-mannose + H2O (R00888, EC 4.2.1.47). Catalysed by GDPmannose 4,6-dehydratase: LOC144711659 (144711659).
IMP <=> N6-(1,2-Dicarboxyethyl)-AMP. GTP + IMP + L-Aspartate <=> GDP + Orthophosphate + N6-(1,2-Dicarboxyethyl)-AMP (R01135, EC 6.3.4.4). Catalysed by adenylosuccinate synthase: ADSS (144707347).
Xanthosine 5'-phosphate <=> GMP. ATP + Xanthosine 5'-phosphate + Ammonia <=> AMP + Diphosphate + GMP (R01230, EC 6.3.5.2). Catalysed by GMP synthase (glutamine-hydrolysing): LOC144714947 (144714947).
Xanthosine 5'-phosphate <=> GMP. ATP + Xanthosine 5'-phosphate + L-Glutamine + H2O <=> AMP + Diphosphate + GMP + L-Glutamate (R01231, EC 6.3.5.2). Catalysed by GMP synthase (glutamine-hydrolysing): LOC144714947.
1-Phosphatidyl-D-myo-inositol <=> 1-Phosphatidyl-1D-myo-inositol 4-phosphate. ATP + 1-Phosphatidyl-D-myo-inositol <=> ADP + 1-Phosphatidyl-1D-myo-inositol 4-phosphate (R03361, EC 2.7.1.67). Catalysed by phosphatidylinositol 4-kinase B: LOC144704163 (144704163).
1D-myo-Inositol 1,3,4-trisphosphate <=> D-myo-Inositol 3,4-bisphosphate. 1D-myo-Inositol 1,3,4-trisphosphate + H2O <=> D-myo-Inositol 3,4-bisphosphate + Orthophosphate (R03427, EC 3.1.3.57). Catalysed by 3'(2'), 5'-bisphosphate nucleotidase / inositol polyphosphate 1-phosphatase: LOC144716169 (144716169).
1D-myo-Inositol 3-phosphate <=> myo-Inositol. 1D-myo-Inositol 3-phosphate + H2O <=> myo-Inositol + Orthophosphate (R01187, EC 3.1.3.25). Catalysed by inositol-phosphate phosphatase / L-galactose 1-phosphate phosphatase: VTC4.
UDP-alpha-D-galactose <=> UDP-glucose. UDP-glucose <=> UDP-alpha-D-galactose (R00291, EC 5.1.3.2). Catalysed by UDP-glucose 4-epimerase: LOC144703086 (144703086).
1-Acyl-sn-glycerol 3-phosphate <=> Phosphatidate. Phosphatidate + CoA <=> 1-Acyl-sn-glycerol 3-phosphate + Acyl-CoA (R02241, EC 2.3.1.51). Catalysed by lysocardiolipin and lysophospholipid acyltransferase: LPAT4 (144711919); lysophosphatidic acid acyltransferase / lysophosphatidylinositol acyltransferase: LPAT2 (144705856).
C22963 <=> C22964. C22963 + H2O <=> C22964 + Unsaturated fatty acid (R13394, EC 3.1.1.-). Catalysed by post-GPI attachment to proteins factor 3: LOC144711609 (144711609).
Phenylpyruvate <=> L-Phenylalanine. L-Phenylalanine + 2-Oxoglutarate <=> Phenylpyruvate + L-Glutamate (R00694, EC 2.6.1.1, 2.6.1.9). Catalysed by histidinol-phosphate aminotransferase: LOC144713131; aspartate aminotransferase, mitochondrial: ASP1.
L-Glutamate <=> 4-Aminobutanoate. L-Glutamate <=> 4-Aminobutanoate + CO2 (R00261, EC 4.1.1.15). Catalysed by glutamate decarboxylase: LOC144713991.
1D-myo-Inositol 1,3,4-trisphosphate <=> 1D-myo-Inositol 1,3,4,6-tetrakisphosphate. ATP + 1D-myo-Inositol 1,3,4-trisphosphate <=> ADP + 1D-myo-Inositol 1,3,4,6-tetrakisphosphate (R03429, EC 2.7.1.159). Catalysed by inositol-1,3,4-trisphosphate 5/6-kinase / inositol-tetrakisphosphate 1-kinase: LOC144707358 (144707358), LOC144710417 (144710417), LOC144711976 (144711976).
Dihydrokaempferol <=> cis-3,4-Leucopelargonidin. cis-3,4-Leucopelargonidin + NADP+ <=> Dihydrokaempferol + NADPH + H+ (R03123, EC 1.1.1.219). Catalysed by bifunctional dihydroflavonol 4-reductase/flavanone 4-reductase: LOC144715284 (144715284).
Pectin <=> Pectate. Pectin + n H2O <=> n Methanol + Pectate (R02362, EC 3.1.1.11). Catalysed by pectinesterase: PME31 (144700047), QRT1 (144702647), LOC144703617 (144703617), LOC144711333 (144711333), LOC144711455 (144711455), LOC144713630 (144713630), LOC144714244 (144714244), LOC144714270 (144714270), LOC144714599 (144714599), LOC144715904 (144715904), LOC144715905 (144715905), LOC144716058 (144716058), LOC144716961 (144716961).
Choline phosphate <=> CDP-choline. CTP + Choline phosphate <=> Diphosphate + CDP-choline (R01890, EC 2.7.7.15). Catalysed by choline-phosphate cytidylyltransferase: LOC144704644 (144704644).
UDP-glucuronate <=> UDP-D-xylose. UDP-glucuronate <=> UDP-D-xylose + CO2 (R01384, EC 4.1.1.35). Catalysed by UDP-apiose/xylose synthase: LOC144705133 (144705133).
Starch <=> D-Glucose 1-phosphate. Starch + Orthophosphate <=> Amylose + D-Glucose 1-phosphate (R02111, EC 2.4.1.1). Catalysed by 4-alpha-glucanotransferase: DPE1 (144701752), DPE2 (144712500).
D-Glucose 1-phosphate <=> D-Glucose 6-phosphate (R08639, EC 5.4.2.2). Catalysed by phosphoglucomutase: LOC144713640, PGM.
p-Coumaroyl-CoA <=> Isoliquiritigenin. p-Coumaroyl-CoA + 3 Malonyl-CoA + NADPH + H+ <=> Isoliquiritigenin + 4 CoA + 3 CO2 + NADP+ + H2O (R06568, EC 2.3.1.170). Catalysed by chalcone synthase: TT4.
Hexadecanoic acid <=> Palmitoyl-CoA. ATP + Hexadecanoic acid + CoA <=> AMP + Palmitoyl-CoA + Diphosphate (R01280, EC 6.2.1.3). Catalysed by long-chain-fatty-acid---CoA ligase: LOC144700650 (144700650), LOC144706984 (144706984), LOC144716356 (144716356).
Ubiquinone + NADH + H+ => Ubiquinol + NAD+. Ubiquinone + NADH + H+ + 4 H+ <=> Ubiquinol + NAD+ + 4 H+ (R11945, EC 7.1.1.2). Catalysed by NADH dehydrogenase (ubiquinone) Fe-S protein 8: LOC144702313 (144702313); NADH dehydrogenase (ubiquinone) flavoprotein 1: CI51 (144700927); NADH dehydrogenase (ubiquinone) flavoprotein 2: LOC144707907 (144707907); NAD(P)H-quinone oxidoreductase subunit 1: ndhA (11030626); NAD(P)H-quinone oxidoreductase subunit 4: ndhD (11030619); NAD(P)H-quinone oxidoreductase subunit 6: ndhG (11030624).
D-Ribose 5-phosphate <=> 5-Phospho-alpha-D-ribose 1-diphosphate. ATP + D-Ribose 5-phosphate <=> AMP + 5-Phospho-alpha-D-ribose 1-diphosphate (R01049, EC 2.7.6.1). Catalysed by ribose-phosphate pyrophosphokinase: LOC144708446 (144708446), LOC144710453 (144710453).
(Glc)3 (GlcNAc)2 (Man)9 (PP-Dol)1 + Protein asparagine <=> Dolichyl diphosphate + (Glc)3 (GlcNAc)2 (Man)9 (Asn)1. Protein asparagine + G00008 <=> Dolichyl diphosphate + G00009 (R05976, EC 2.4.99.18). Catalysed by dolichyl-diphosphooligosaccharide---protein glycosyltransferase subunit 4: LOC144708909 (144708909); dolichyl-diphosphooligosaccharide---protein glycosyltransferase: STT3A (144709131), STT3B (144710227).
Plastoquinone + H2O => Plastoquinol + Oxygen. 2 H2O + 2 Plastoquinone + 4 hn <=> Oxygen + 2 Plastoquinol (R09503, EC 1.10.3.9). Catalysed by photosystem II P680 reaction center D2 protein: psbD (11030542).
Reduced plastocyanin + Oxidized ferredoxin => Oxidized plastocyanin + Reduced ferredoxin. Reduced plastocyanin + Oxidized ferredoxin + hn <=> Oxidized plastocyanin + Reduced ferredoxin (R09542, EC 1.97.1.12). Catalysed by photosystem I P700 chlorophyll a apoprotein A2: psaB (11030549).
2-Oxoadipate <=> Glutaryl-CoA. 2-Oxoadipate + CoA + NAD+ <=> Glutaryl-CoA + CO2 + NADH + H+ (R01933, EC 1.2.1.-). Catalysed by dihydrolipoyl dehydrogenase: LOC144706416, MTLPD2.
Malonyl-[acyl-carrier protein] + Hexadecanoyl-[acp] <=> 3-Oxostearoyl-[acp]. Hexadecanoyl-[acp] + Malonyl-[acyl-carrier protein] <=> 3-Oxostearoyl-[acp] + Acyl-carrier protein + CO2 (R07762, EC 2.3.1.179). Catalysed by 3-oxoacyl-[acyl-carrier-protein] synthase II: FAB1, KASI.
Octanoyl-[acp] <=> Octanoic acid. Octanoyl-[acp] + H2O <=> Acyl-carrier protein + Octanoic acid (R08157, EC 3.1.2.21). Catalysed by fatty acyl-ACP thioesterase B: FATB, LOC144705178.
Decanoyl-[acp] <=> Decanoic acid. Decanoyl-[acp] + H2O <=> Acyl-carrier protein + Decanoic acid (R08158, EC 3.1.2.21). Catalysed by fatty acyl-ACP thioesterase B: FATB, LOC144705178.
Tetradecanoyl-[acp] <=> Tetradecanoic acid. Tetradecanoyl-[acp] + H2O <=> Acyl-carrier protein + Tetradecanoic acid (R08159, EC 3.1.2.14). Catalysed by fatty acyl-ACP thioesterase B: FATB, LOC144705178.
Hexadecanoyl-[acp] <=> Hexadecanoic acid. Hexadecanoyl-[acp] + H2O <=> Acyl-carrier protein + Hexadecanoic acid (R01706, EC 3.1.2.14). Catalysed by fatty acyl-ACP thioesterase B: FATB, LOC144705178.
Hexadecanoic acid <=> Palmitoyl-CoA. Palmitoyl-CoA + H2O <=> CoA + Hexadecanoic acid (R01274, EC 3.1.2.22). Catalysed by palmitoyl-protein thioesterase: LOC144704914 (144704914).
Retinol <=> Retinal. Retinol + NAD+ <=> Retinal + NADH + H+ (R02124, EC 1.1.1.1). Catalysed by S-(hydroxymethyl)glutathione dehydrogenase / alcohol dehydrogenase: HOT5 (144714783).
24-Methylenecholesterol <=> 24-epi-Campesterol. 24-Methylenecholesterol + NADPH + H+ <=> 24-epi-Campesterol + NADP+ (R11096, EC 1.3.1.-). Catalysed by Delta24-sterol reductase: DWF1.
Carnosine <=> beta-Alanyl-N(pi)-methyl-L-histidine. S-Adenosyl-L-methionine + Carnosine <=> S-Adenosyl-L-homocysteine + beta-Alanyl-N(pi)-methyl-L-histidine (R02144, EC 2.1.1.22). Catalysed by carnosine N-methyltransferase: LOC144708078 (144708078).
2-Oxoglutarate <=> L-Glutamate. L-Glutamate + NAD+ + H2O <=> 2-Oxoglutarate + Ammonia + NADH + H+ (R00243, EC 1.4.1.3). Catalysed by glutamate dehydrogenase (NAD(P)+): LOC144711795.
(4R)-4-Hydroxy-2-oxoglutarate <=> L-erythro-4-Hydroxyglutamate. L-erythro-4-Hydroxyglutamate + 2-Oxoglutarate <=> (4R)-4-Hydroxy-2-oxoglutarate + L-Glutamate (R05052, EC 2.6.1.1). Catalysed by aspartate aminotransferase, mitochondrial: ASP1.
L-Serine + Glyoxylate <=> Glycine + Hydroxypyruvate. L-Serine + Pyruvate <=> Hydroxypyruvate + L-Alanine (R00585, EC 2.6.1.51). Catalysed by alanine-glyoxylate transaminase / serine-glyoxylate transaminase / serine-pyruvate transaminase: AGT.
3-Cyano-L-alanine <=> L-Aspartate. 3-Cyano-L-alanine + 2 H2O <=> L-Aspartate + Ammonia (R00486, EC 3.5.5.4). Catalysed by beta-cyano-L-alanine hydratase/nitrilase: LOC144710160 (144710160).
Acetate <=> Acetyl adenylate. ATP + Acetate <=> Diphosphate + Acetyl adenylate (R00316, EC 6.2.1.1). Catalysed by acetyl-CoA synthetase: ACS; acetate/butyrate---CoA ligase: AAE7.
Acetyl adenylate <=> Acetyl-CoA. Acetyl adenylate + CoA <=> AMP + Acetyl-CoA (R00236, EC 6.2.1.1). Catalysed by acetyl-CoA synthetase: ACS; acetate/butyrate---CoA ligase: AAE7.
(R)-Lactate <=> Methylglyoxal. (R)-Lactate <=> Methylglyoxal + H2O (R09796, EC 4.2.1.130). Catalysed by D-lactate dehydratase: DJ1D (144710377).
Pyruvate <=> Acetyl-CoA. Pyruvate + CoA + NAD+ <=> Acetyl-CoA + CO2 + NADH + H+ (R00209, EC 1.2.1.104). Catalysed by pyruvate dehydrogenase E1 component subunit beta: MAB1 (144715426); dihydrolipoyl dehydrogenase: LOC144706416, MTLPD2.
Pyruvate <=> L-Cysteine. L-Cysteine + H2O <=> Hydrogen sulfide + Pyruvate + Ammonia (R00782, EC 4.4.1.13). Catalysed by cysteine-S-conjugate beta-lyase: CBL.
L-Cystine <=> Thiocysteine. L-Cystine + H2O <=> Pyruvate + Ammonia + Thiocysteine (R02408, EC 4.4.1.13). Catalysed by cysteine-S-conjugate beta-lyase: CBL.
L-Cysteate <=> 3-Sulfopyruvate. L-Cysteate + 2-Oxoglutarate <=> 3-Sulfopyruvate + L-Glutamate (R02433, EC 2.6.1.1). Catalysed by aspartate aminotransferase, mitochondrial: ASP1.
3-Sulfinylpyruvate <=> 3-Sulfino-L-alanine. 3-Sulfino-L-alanine + 2-Oxoglutarate <=> 3-Sulfinylpyruvate + L-Glutamate (R02619, EC 2.6.1.1). Catalysed by aspartate aminotransferase, mitochondrial: ASP1.
3-Sulfino-L-alanine <=> Hypotaurine. 3-Sulfino-L-alanine <=> Hypotaurine + CO2 (R02466, EC 4.1.1.15). Catalysed by glutamate decarboxylase: LOC144713991.
Taurine <=> L-Cysteate. L-Cysteate <=> Taurine + CO2 (R01682, EC 4.1.1.15). Catalysed by glutamate decarboxylase: LOC144713991.
Mercaptopyruvate <=> L-Cysteine. L-Cysteine + 2-Oxoglutarate <=> Mercaptopyruvate + Glutamate (R00896, EC 2.6.1.1). Catalysed by aspartate aminotransferase, mitochondrial: ASP1.
Phosphoenolpyruvate <=> Pyruvate. Nucleoside triphosphate + Pyruvate <=> NDP + Phosphoenolpyruvate (R02320, EC 2.7.1.40). Catalysed by pyruvate kinase: PKP-BETA1, LOC144705309, LOC144705369, PKP-ALPHA, LOC144708416, LOC144710381, LOC144710924, LOC144717121.
2-Oxoglutarate <=> Succinyl-CoA. 2-Oxoglutarate + CoA + NAD+ <=> Succinyl-CoA + CO2 + NADH + H+ (R08549, EC 1.2.1.105). Catalysed by 2-oxoglutarate dehydrogenase E1 component: LOC144714634; dihydrolipoyl dehydrogenase: LOC144706416, MTLPD2.
Desmosterol <=> Cholesterol. Cholesterol + NADP+ <=> Desmosterol + H+ + NADPH (R01457, EC 1.3.1.72). Catalysed by Delta24-sterol reductase: DWF1.
7-Dehydrodesmosterol <=> 7-Dehydrocholesterol. 7-Dehydrodesmosterol + NADPH + H+ <=> 7-Dehydrocholesterol + NADP+ (R07507, EC 1.3.1.72). Catalysed by Delta24-sterol reductase: DWF1.
Lathosterol <=> 5alpha-Cholesta-7,24-dien-3beta-ol. Lathosterol + NADP+ <=> 5alpha-Cholesta-7,24-dien-3beta-ol + NADPH + H+ (R05703, EC 1.3.1.72). Catalysed by Delta24-sterol reductase: DWF1.
(S)-3-Hydroxyisobutyrate <=> (S)-Methylmalonate semialdehyde. (S)-3-Hydroxyisobutyrate + NAD+ <=> (S)-Methylmalonate semialdehyde + NADH + H+ (R05066, EC 1.1.1.31). Catalysed by 3-hydroxyisobutyrate dehydrogenase: LOC144701172 (144701172).
(9Z,12Z,15Z)-Octadecatrienoic acid <=> Phosphatidylcholine. Phosphatidylcholine + H2O <=> 1-Acyl-sn-glycero-3-phosphocholine + (9Z,12Z,15Z)-Octadecatrienoic acid (R07859, EC 3.1.1.4). Catalysed by secretory phospholipase A2: PLA2-ALPHA (144713873).
Phosphatidylcholine <=> Phosphatidate. Phosphatidylcholine + H2O <=> Phosphatidate + Choline (R01310, EC 3.1.4.4). Catalysed by phospholipase D3/4: LOC144708367 (144708367).
(9Z,12Z,15Z)-Octadecatrienoic acid <=> Phosphatidylcholine. Phosphatidylcholine + H2O <=> 2-Acyl-sn-glycero-3-phosphocholine + (9Z,12Z,15Z)-Octadecatrienoic acid (R07860, EC 3.1.1.32). Catalysed by phospholipase A1: LCAT3 (144704213), LOC144704697 (144704697).
Phenylpyruvate <=> 2-Hydroxy-3-phenylpropenoate (R01378, EC 5.3.2.1). Catalysed by phenylpyruvate tautomerase: LOC144705540 (144705540).
3-(4-Hydroxyphenyl)pyruvate <=> 2-Hydroxy-3-(4-hydroxyphenyl)propenoate (R03342, EC 5.3.2.1). Catalysed by phenylpyruvate tautomerase: LOC144705540.
Mandelonitrile <=> Prunasin. Prunasin + H2O <=> Mandelonitrile + D-Glucose (R02558, EC 3.2.1.21). Catalysed by beta-glucosidase: BGLU40 (144702166), BGLU42 (144704161).
Prunasin <=> Amygdalin. Prunasin + D-Glucose <=> Amygdalin + H2O (R02985, EC 3.2.1.21). Catalysed by beta-glucosidase: BGLU40, BGLU42.
Caffeoyl-CoA <=> Eriodictyol chalcone. Caffeoyl-CoA + 3 Malonyl-CoA <=> Eriodictyol chalcone + 4 CoA + 3 CO2 (R07988, EC 2.3.1.74). Catalysed by chalcone synthase: TT4.
5-Hydroxyferuloyl-CoA <=> 5-Hydroxyconiferaldehyde. 5-Hydroxyferuloyl-CoA + NADPH + H+ <=> 5-Hydroxyconiferaldehyde + CoA + NADP+ (R06569, EC 1.2.1.44). Catalysed by cinnamoyl-CoA reductase: CCR1, LOC144715551.
5-Hydroxyferuloyl-CoA <=> Sinapoyl-CoA. 5-Hydroxyferuloyl-CoA + S-Adenosyl-L-methionine <=> Sinapoyl-CoA + S-Adenosyl-L-homocysteine (R06578, EC 2.1.1.104). Catalysed by caffeoyl-CoA O-methyltransferase: LOC144709260.
Sinapoyl-CoA <=> Sinapoyl aldehyde. Sinapoyl aldehyde + CoA + NADP+ <=> Sinapoyl-CoA + NADPH + H+ (R02220, EC 1.2.1.44). Catalysed by cinnamoyl-CoA reductase: CCR1, LOC144715551.
4-Coumaryl alcohol <=> p-Hydroxyphenyl lignin (R04007, EC 1.11.1.7). Catalysed by peroxidase: LOC144702269 (144702269), PRXR1 (144707718); peroxiredoxin 6: PER1 (144706921).
Coniferyl alcohol <=> Guaiacyl lignin (R02596, EC 1.11.1.7). Catalysed by peroxidase: LOC144702269, PRXR1; peroxiredoxin 6: PER1.
Sinapyl alcohol <=> Syringyl lignin (R03919, EC 1.11.1.7). Catalysed by peroxidase: LOC144702269, PRXR1; peroxiredoxin 6: PER1.
2,3-Bisphospho-D-glycerate <=> 2-Phospho-D-glycerate. 2,3-Bisphospho-D-glycerate + H2O <=> 2-Phospho-D-glycerate + Orthophosphate (R09532, EC 3.1.3.80). Catalysed by multiple inositol-polyphosphate phosphatase / 2,3-bisphosphoglycerate 3-phosphatase: LOC144706312 (144706312).
D-Fructose 6-phosphate <=> D-Fructose 1,6-bisphosphate. Diphosphate + D-Fructose 6-phosphate <=> Orthophosphate + D-Fructose 1,6-bisphosphate (R00764, EC 2.7.1.90). Catalysed by diphosphate-dependent phosphofructokinase: LOC144712746 (144712746).
GDP <=> GTP. GTP + Pyruvate <=> GDP + Phosphoenolpyruvate (R00430, EC 2.7.1.40). Catalysed by pyruvate kinase: PKP-BETA1, LOC144705309, LOC144705369, PKP-ALPHA, LOC144708416, LOC144710381, LOC144710924, LOC144717121.
Guanine <=> GMP. GMP + Diphosphate <=> Guanine + 5-Phospho-alpha-D-ribose 1-diphosphate (R01229, EC 2.4.2.8). Catalysed by hypoxanthine phosphoribosyltransferase: HGPT (144709809).
Guanosine <=> Xanthosine. Guanosine + H2O <=> Xanthosine + Ammonia (R02145, EC 3.5.4.15). Catalysed by guanosine deaminase: LOC144706301 (144706301).
Xanthine <=> Xanthosine 5'-phosphate. Xanthosine 5'-phosphate + Diphosphate <=> Xanthine + 5-Phospho-alpha-D-ribose 1-diphosphate (R02142, EC 2.4.2.8). Catalysed by hypoxanthine phosphoribosyltransferase: HGPT.
1,7-Dimethylxanthine <=> 1,7-Dimethyluric acid. 1,7-Dimethylxanthine + Oxygen + H2O <=> 1,7-Dimethyluric acid + Hydrogen peroxide (R07977, EC 1.17.3.2). Catalysed by xanthine dehydrogenase/oxidase: LOC144705854.
Tetrahydrofolate <=> 10-Formyltetrahydrofolate. 10-Formyltetrahydrofolate + H2O <=> Formate + Tetrahydrofolate (R00944, EC 3.5.1.10). Catalysed by formyltetrahydrofolate deformylase: LOC144714760 (144714760), LOC144716735 (144716735).
AMP <=> Adenosine. ATP + Adenosine <=> ADP + AMP (R00185, EC 2.7.1.20). Catalysed by adenosine kinase: LOC144711908 (144711908).
dATP <=> dADP. dATP + Pyruvate <=> dADP + Phosphoenolpyruvate (R01138, EC 2.7.1.40). Catalysed by pyruvate kinase: PKP-BETA1, LOC144705309, LOC144705369, PKP-ALPHA, LOC144708416, LOC144710381, LOC144710924, LOC144717121.
IMP <=> Hypoxanthine. IMP + Diphosphate <=> Hypoxanthine + 5-Phospho-alpha-D-ribose 1-diphosphate (R01132, EC 2.4.2.8). Catalysed by hypoxanthine phosphoribosyltransferase: HGPT.
D-Fructose <=> D-Fructose 6-phosphate. ATP + D-Fructose <=> ADP + D-Fructose 6-phosphate (R00760, EC 2.7.1.1). Catalysed by hexokinase: LOC144702441.
D-Fructose 1-phosphate <=> Glycerone phosphate. D-Fructose 1-phosphate <=> Glycerone phosphate + D-Glyceraldehyde (R02568, EC 4.1.2.13). Catalysed by fructose-bisphosphate aldolase, class I: LOC144706387, LOC144711478, LOC144711752, LOC144715277.
beta-D-Glucose <=> beta-D-Glucose 6-phosphate. ATP + beta-D-Glucose <=> ADP + beta-D-Glucose 6-phosphate (R01600, EC 2.7.1.1). Catalysed by hexokinase: LOC144702441.
Uridine <=> Uracil. Uridine + H2O <=> Uracil + D-Ribose (R01080, EC 3.2.2.3). Catalysed by uridine nucleosidase: URH1 (144705595), URH2 (144716006).
CMP <=> Cytidine. ATP + Cytidine <=> ADP + CMP (R00513, EC 2.7.1.48). Catalysed by uridine kinase: LOC144708207 (144708207), LOC144709148 (144709148), LOC144710935 (144710935).
CMP <=> Cytidine. UTP + Cytidine <=> UDP + CMP (R00516). Catalysed by uridine kinase: LOC144708207, LOC144709148, LOC144710935.
CMP <=> Cytidine. GTP + Cytidine <=> GDP + CMP (R00517, EC 2.7.1.48). Catalysed by uridine kinase: LOC144708207, LOC144709148, LOC144710935.
CMP <=> Cytidine. dATP + Cytidine <=> dADP + CMP (R01548). Catalysed by uridine kinase: LOC144708207, LOC144709148, LOC144710935.
CMP <=> Cytidine. dGTP + Cytidine <=> dGDP + CMP (R02091). Catalysed by uridine kinase: LOC144708207, LOC144709148, LOC144710935.
CMP <=> Cytidine. dCTP + Cytidine <=> dCDP + CMP (R02371). Catalysed by uridine kinase: LOC144708207, LOC144709148, LOC144710935.

The pathway described above: Metabolic pathways - Wolffia australiana
KEGG pathway wau01100
